Heme and Siroheme Biosynthesis in Acinetobacter baumannii ATCC 17978
Subsystem of Acinetobacter_baumannii_ATCC_17978_SEED_model (yw595/SEED), a genome-scale metabolic model of Acinetobacter baumannii ATCC 17978. It holds 12 reactions and 9 genes.

1. S-Adenosyl-L-methionine:uroporphyrin-III C-methyltransferase (rxn02056), EC 4.99.1.4
   2 H+ + Siroheme <-> Sirohydrochlorin + Fe2+  (cytosol)
   Genes: peg.2801

2. S-Adenosyl-L-methionine:uroporphyrin-III C-methyltransferase (rxn02774), EC 1.3.1.76
   NAD + Precorrin 2 <-> NADH + H+ + Sirohydrochlorin  (cytosol)
   Genes: peg.2801

3. Protoporphyrin ferro-lyase (rxn00224), EC 4.99.1.1
   Protoporphyrin + Fe2+ <-> Heme + 2 H+  (cytosol)
   Genes: peg.385

4. L-glutamate-semialdehyde: NADP+ (rxn06591), EC 1.2.1.70
   NADPH + H+ + L-Glutamyl-tRNA-Glu <-> NADP + L-Glutamate1-semialdehyde + tRNA-Glu  (cytosol)
   Genes: peg.861

5. (S)-4-Amino-5-oxopentanoate 4,5-aminomutase (rxn01629), EC 5.4.3.8
   5-Aminolevulinate <-> L-Glutamate1-semialdehyde  (cytosol)
   Genes: peg.2569

6. 5-Aminolevulinate hydro-lyase(adding 5-aminolevulinate and (rxn00029), EC 4.2.1.24
   2 5-Aminolevulinate -> 2 H2O + H+ + Porphobilinogen  (cytosol)
   Genes: peg.929

7. Porphobilinogen ammonia-lyase (polymerizing) (rxn00060), EC 4.3.1.8
   H2O + 4 Porphobilinogen -> 4 NH3 + Hydroxymethylbilane  (cytosol)
   Genes: peg.276

8. Hydroxymethylbilane hydro-lyase(cyclizing) (rxn02264), EC 4.2.1.75
   Hydroxymethylbilane <-> H2O + UroporphyrinogenIII  (cytosol)
   Genes: peg.277

9. Uroporphyrinogen-III carboxy-lyase (rxn02288), EC 4.1.1.37
   4 H+ + UroporphyrinogenIII <-> 4 CO2 + CoproporphyrinogenIII  (cytosol)
   Genes: peg.2476

10. Coproporphyrinogen:oxygen oxidoreductase(decarboxylating) (rxn02303), EC 1.3.3.3
   O2 + 2 H+ + CoproporphyrinogenIII <-> 2 H2O + 2 CO2 + ProtoporphyrinogenIX  (cytosol)
   Genes: peg.3215

11. S-Adenosyl-L-methionine:uroporphyrin-III C-methyltransferase (rxn02287), EC 2.1.1.107
   2 S-Adenosyl-L-methionine + UroporphyrinogenIII <-> 2 S-Adenosyl-homocysteine + 2 H+ + Precorrin 2  (cytosol)
   Genes: peg.2801

12. Uroporphyrinogen I carboxy-lyase (rxn03384), EC 4.1.1.37
   4 H+ + UroporphyrinogenI <-> 4 CO2 + CoproporphyrinogenI  (cytosol)
   Genes: peg.2476

Genes: peg.2801, peg.2476, peg.276, peg.861, peg.385, peg.929, peg.277, peg.3215, peg.2569